Path2Models BMID000000141428: Arginine and proline metabolism
Organism: Bordetella pertussis (strain Tohama I / ATCC BAA-589 / NCTC 13251)
57 reactions and 81 genes.
The model assigns no subsystems; reactions are grouped by the KEGG pathway of their KEGG reaction, so a group may be only a fragment of its pathway. Arrows are two-way because the pipeline did not curate directions.

1. 2-(Nomega-L-arginino)succinate arginine-lyase (fumarate-forming), EC 4.3.2.1
   L-argininium(1+) + fumarate(2-) <-> (N(omega)-L-arginino)succinate(1-)  (intracellular)
   Genes: BP2702 or MetaCyc_BP2702_MONOMER
   KEGG R01086

2. L-Citrulline:L-aspartate ligase (AMP-forming), EC 6.3.4.5
   H(+) + diphosphate(3-) + AMP + (N(omega)-L-arginino)succinate(1-) <-> L-citrulline zwitterion + ATP + L-aspartate(1-)  (intracellular)
   Genes: BP3537 or MetaCyc_BP3537_MONOMER
   KEGG R01954

3. N-acetyl-L-citrulline amidohydrolase, EC 3.5.1.16, 3.5.1.-
   H2O + N-acetyl-L-citrullinate <-> L-citrulline zwitterion + acetate  (intracellular)
   Genes: BP0655 or BP3588 or MetaCyc_BP0655_MONOMER
   KEGG R09107

4. N2-Acetyl-L-ornithine amidohydrolase, EC 3.5.1.14, 3.5.1.16
   H2O + N(2)-acetyl-L-ornithine zwitterion <-> L-ornithinium(1+) + acetate  (intracellular)
   Genes: BP0655 or BP3588 or BP3807 or MetaCyc_BP0655_MONOMER
   KEGG R00669

5. L-Arginine amidinohydrolase, EC 3.5.3.1
   H2O + L-argininium(1+) <-> L-ornithinium(1+) + urea  (intracellular)
   Genes: BP0538 or MetaCyc_BP1531_MONOMER or MetaCyc_BP0538_MONOMER
   KEGG R00551

6. N2-Acetyl-L-ornithine:L-glutamate N-acetyltransferase, EC 2.3.1.35
   L-ornithinium(1+) + N-acetyl-L-glutamate(2-) <-> N(2)-acetyl-L-ornithine zwitterion + L-glutamate  (intracellular)
   Genes: BP3807 or BP0655 or BP3588 or MetaCyc_BP3807_MONOMER
   KEGG R02282

7. N2-Acetyl-L-ornithine:2-oxoglutarate aminotransferase, EC 2.6.1.11
   2-oxoglutarate + N(2)-acetyl-L-ornithine zwitterion <-> 2-acetamido-5-oxopentanoate + L-glutamate  (intracellular)
   Genes: BP0451 or BP3539 or MetaCyc_BP3539_MONOMER
   KEGG R02283

8. N-acetyl-L-glutamate-5-semialdehyde:NADP+ 5-oxidoreductase (phosphrylating), EC 1.2.1.38
   H(+) + N-acetyl-L-gamma-glutamyl phosphate(3-) + NADPH <-> 2-acetamido-5-oxopentanoate + NADP(+) + phosphate  (intracellular)
   Genes: BP2960 or MetaCyc_BP2960_MONOMER
   KEGG R03443

9. L-Glutamate:NADP+ oxidoreductase (deaminating), EC 1.4.1.13, 1.4.1.2, 1.4.1.3, 1.4.1.4
   H2O + NADP(+) + L-glutamate <-> H(+) + NH4(+) + 2-oxoglutarate + NADPH  (intracellular)
   Genes: BP1857 or BP0368 or BP1185 or BP3753 or BP3754 or MetaCyc_BP1857_MONOMER or MetaCyc_BP0368_MONOMER
   KEGG R00248

10. L-glutamate:NAD+ oxidoreductase (deaminating), EC 1.4.1.2, 1.4.1.3, 1.4.1.4
   H2O + NAD(+) + L-glutamate <-> H(+) + NADH(2-) + NH4(+) + 2-oxoglutarate  (intracellular)
   Genes: BP1857 or BP0368 or BP1185 or BP3753 or BP3754
   KEGG R00243

11. L-Ornithine:2-oxo-acid aminotransferase, EC 2.6.1.13
   L-ornithinium(1+) + 2-oxoglutarate <-> L-glutamic 5-semialdehyde zwitterion + L-glutamate  (intracellular)
   Genes: BP0539 or MetaCyc_BP0539_MONOMER
   KEGG R00667

12. L-Glutamate 5-semialdehyde:NAD+ oxidoreductase, EC 1.5.1.12
   H2O + L-glutamic 5-semialdehyde zwitterion + NAD(+) <-> 2 H(+) + NADH(2-) + L-glutamate  (intracellular)
   Genes: BP0429 or BP2749
   KEGG R00245

13. L-Glutamate:ammonia ligase (ADP-forming), EC 6.3.1.2
   H(+) + L-glutamine zwitterion + ADP + phosphate <-> NH4(+) + ATP + L-glutamate  (intracellular)
   Genes: BP1596 or MetaCyc_BP1596_MONOMER
   KEGG R00253

14. (S)-1-pyrroline-5-carboxylate:NAD+ oxidoreductase, EC 1.5.1.-, 1.5.1.12
   2 H2O + (S)-1-pyrroline-5-carboxylate + NAD(+) <-> H(+) + NADH(2-) + L-glutamate  (intracellular)
   Genes: BP0429 or BP2749 or MetaCyc_BP0429_MONOMER
   KEGG R00707

15. (S)-1-pyrroline-5-carboxylate:NADP+ oxidoreductase, EC 1.5.1.12
   2 H2O + (S)-1-pyrroline-5-carboxylate + NADP(+) <-> H(+) + NADPH + L-glutamate  (intracellular)
   Genes: BP0429 or BP2749
   KEGG R00708

16. acetyl-CoA:L-glutamate N-acetyltransferase, EC 2.1.4.1, 2.3.1.1
   H(+) + CoA + N-acetyl-L-glutamate(2-) <-> acetyl-CoA(4-) + L-glutamate  (intracellular)
   Genes: BP2335 or BP3807 or MetaCyc_BP3807_MONOMER or MetaCyc_BP2335_MONOMER
   KEGG R00259

17. L-erythro-4-hydroxyglutamate:2-oxoglutarate aminotransferase, EC 2.6.1.1, 2.6.1.23
   2-oxoglutarate + 4-hydroxy-L-glutamate(1-) <-> L-glutamate + D-4-hydroxy-2-oxoglutarate  (intracellular)
   Genes: BP1185 or BP0103 or BP0769
   KEGG R05052

18. D-Aspartate:2-oxoglutarate aminotransferase, EC 2.6.1.21
   4-hydroxy-L-glutamate(1-) + oxaloacetate <-> D-4-hydroxy-2-oxoglutarate + D-aspartate(1-)  (intracellular)
   Genes: BP0103 or BP0769 or BP1185
   KEGG R05053

19. ATP:L-glutamate 5-phosphotransferase, EC 2.7.2.11
   ATP + L-glutamate <-> L-gamma-glutamyl phosphate(2-) + ADP  (intracellular)
   Genes: BP0746 or MetaCyc_BP0746_MONOMER
   KEGG R00239

20. L-glutamate-5-semialdehyde:NADP+ 5-oxidoreductase (phosphorylating), EC 1.2.1.41
   H(+) + L-gamma-glutamyl phosphate(2-) + NADPH <-> L-glutamic 5-semialdehyde zwitterion + NADP(+) + phosphate  (intracellular)
   Genes: BP2041 or MetaCyc_BP2041_MONOMER
   KEGG R03313

21. R03314
   H(+) + H2O + (S)-1-pyrroline-5-carboxylate <-> L-glutamic 5-semialdehyde zwitterion  (intracellular)
   KEGG R03314

22. L-Proline:NADP+ 5-oxidoreductase, EC 1.5.1.2
   2 H(+) + (S)-1-pyrroline-5-carboxylate + NADPH <-> L-proline + NADP(+)  (intracellular)
   Genes: BP1280 or BP2749 or MetaCyc_BP1280_MONOMER
   KEGG R01251

23. trans-4-Hydroxy-L-proline:NADP+ 5-oxidoreductase, EC 1.5.1.12, 1.5.1.2
   H(+) + H(+) + NADPH + 1-pyrroline-3-hydroxy-5-carboxylate <-> NADP(+) + trans-4-hydroxy-L-proline zwitterion  (intracellular)
   Genes: BP1280
   KEGG R03293

24. trans-4-Hydroxy-L-proline:NAD+ 5-oxidoreductase, EC 1.5.1.12, 1.5.1.2
   H(+) + H(+) + NADH(2-) + 1-pyrroline-3-hydroxy-5-carboxylate <-> NAD(+) + trans-4-hydroxy-L-proline zwitterion  (intracellular)
   Genes: BP1280
   KEGG R03291

25. trans-4-Hydroxy-L-proline:(acceptor) oxidoreductase, EC 1.5.-.-, 1.5.1.12, 1.5.99.8
   H(+) + FADH2 + 1-pyrroline-3-hydroxy-5-carboxylate <-> trans-4-hydroxy-L-proline zwitterion + FAD  (intracellular)
   Genes: BP1280
   KEGG R03295

26. L-Proline:NAD+ 5-oxidoreductase, EC 1.5.1.2, 1.5.99.8
   H(+) + H(+) + NADH(2-) + (S)-1-pyrroline-5-carboxylate <-> L-proline + NAD(+)  (intracellular)
   Genes: BP1280 or BP2749
   KEGG R01248

27. L-1-Pyrroline-3-hydroxy-5-carboxylate:NAD+ oxidoreductase, EC 1.5.1.-, 1.5.1.12
   2 H2O + NAD(+) + 1-pyrroline-3-hydroxy-5-carboxylate <-> H(+) + NADH(2-) + 4-hydroxy-L-glutamate(1-)  (intracellular)
   Genes: BP0429 or BP2749 or MetaCyc_BP0429_MONOMER
   KEGG R04444

28. L-1-Pyrroline-3-hydroxy-5-carboxylate:NADP+ oxidoreductase, EC 1.5.1.12
   2 H2O + NADP(+) + 1-pyrroline-3-hydroxy-5-carboxylate <-> H(+) + 4-hydroxy-L-glutamate(1-) + NADPH  (intracellular)
   Genes: BP0429 or BP2749
   KEGG R04445

29. L-erythro-4-Hydroxyglutamate:NAD+ oxidoreductase, EC 1.5.1.12, 1.5.99.8
   H2O + L-4-hydroxyglutamate semialdehyde + NAD(+) <-> 2 H(+) + NADH(2-) + 4-hydroxy-L-glutamate(1-)  (intracellular)
   Genes: BP0429 or BP2749
   KEGG R05051

30. R07417, EC 1.2.1.-
   H(+) + H(+) + NADH(2-) + 4-(L-gamma-glutamylamino)butanoate <-> gamma-glutamyl-gamma-aminobutyraldehyde + H2O + NAD(+)  (intracellular)
   Genes: BP2303
   KEGG R07417

31. R07418, EC 1.2.1.-
   2 H(+) + 4-(L-gamma-glutamylamino)butanoate + NADPH <-> gamma-glutamyl-gamma-aminobutyraldehyde + H2O + NADP(+)  (intracellular)
   Genes: BP2303
   KEGG R07418

32. 4-Aminobutyraldehyde:NAD+ oxidoreductase, EC 1.2.1.3
   H2O + 4-ammoniobutanal + NADP(+) <-> 2 H(+) + 4-aminobutanoate + NADPH  (intracellular)
   Genes: BP0207 or BP0360 or BP0465 or BP2157
   KEGG R01986

33. 4-aminobutanal:NAD+ 1-oxidoreductase, EC 1.2.1.-, 1.2.1.19, 1.2.1.3
   H2O + 4-ammoniobutanal + NAD(+) <-> 2 H(+) + NADH(2-) + 4-aminobutanoate  (intracellular)
   Genes: BP0207 or BP0360 or BP0465 or BP2157
   KEGG R02549

34. N4-Acetylaminobutanal:NAD+ oxidoreductase, EC 1.2.1.3
   2 H(+) + NADH(2-) + 4-acetamidobutanoate <-> 4-acetamidobutanal + H2O + NAD(+)  (intracellular)
   Genes: BP0207 or BP0360 or BP0465 or BP2157 or MetaCyc_BP2157_MONOMER or MetaCyc_BP0360_MONOMER
   KEGG R05050

35. N-succinyl-L-glutamate 5-semialdehyde:NAD+ oxidoreductase, EC 1.2.1.71
   2 H(+) + NADH(2-) + N-(3-carboxylatopropanoyl)-L-glutamate(3-) <-> N-succinyl-L-glutamic 5-semialdehyde(2-) + H2O + NAD(+)  (intracellular)
   Genes: MetaCyc_BP0360_MONOMER
   KEGG R05049

36. N2-succinyl-L-ornithine:2-oxoglutarate 5-aminotransferase, EC 2.6.1.81
   N(2)-succinyl-L-ornithinate(1-) + 2-oxoglutarate <-> N-succinyl-L-glutamic 5-semialdehyde(2-) + L-glutamate  (intracellular)
   Genes: MetaCyc_BP0451_MONOMER
   KEGG R04217

37. L-Glutamine amidohydrolase, EC 1.4.1.13, 1.4.7.1, 3.5.1.2, 3.5.1.38, 4.3.3.6, 6.3.5.4, 6.3.5.5
   H2O + L-glutamine zwitterion <-> NH4(+) + L-glutamate  (intracellular)
   Genes: BP1596
   KEGG R00256

38. N-succinyl-L-glutamate amidohydrolase, EC 3.5.1.96
   succinate(2-) + L-glutamate <-> N-(3-carboxylatopropanoyl)-L-glutamate(3-) + H2O  (intracellular)
   Genes: MetaCyc_BP1176_MONOMER
   KEGG R00411

39. Urea amidohydrolase, EC 3.5.1.5
   2 H(+) + urea + H2O <-> CO(2) + 2 NH4(+)  (intracellular)
   Genes: BP3168 or BP3169 or BP3171 or MetaCyc_BP3168_MONOMER or MetaCyc_BP3169_MONOMER or MetaCyc_BP3171_MONOMER
   KEGG R00131

40. L-arginine carboxy-lyase (agmatine-forming), EC 4.1.1.19
   H(+) + L-argininium(1+) <-> CO(2) + agmatinium(2+)  (intracellular)
   Genes: BP0190 or MetaCyc_BP0190_MONOMER
   KEGG R00566

41. Agmatine amidinohydrolase, EC 3.5.3.11
   H2O + agmatinium(2+) <-> urea + putrescine  (intracellular)
   Genes: BP1531
   KEGG R01157

42. N-Acetylputrescine acetylhydrolase, EC 3.5.1.62
   putrescine + acetate <-> N-acetylputrescinium + H2O  (intracellular)
   Genes: MetaCyc_BP2300_MONOMER
   KEGG R01156

43. Creatine amidinohydrolase, EC 3.5.3.3
   H2O + creatine zwitterion <-> urea + sarcosine  (intracellular)
   KEGG R01566

44. N-Carbamoylsarcosine amidohydrolase, EC 3.5.1.59
   2 H(+) + N-carbamoylsarcosinate + H2O <-> CO(2) + NH4(+) + sarcosine  (intracellular)
   KEGG R01563

45. carboxyspermidine carboxy-lyase (spermidine-forming), EC 4.1.1.-, 4.1.1.96
   H(+) + carboxyspermidine <-> spermidine(3+) + CO(2)  (intracellular)
   Genes: BP0731
   KEGG R09081

46. carboxynorspermidine carboxy-lyase (norspermidine-forming), EC 4.1.1.-, 4.1.1.96
   H(+) + carboxynorspermidine <-> CO(2) + bis(3-azaniumylpropyl)azanium  (intracellular)
   Genes: BP0731 or MetaCyc_BP0731_MONOMER
   KEGG R09082

47. N2-succinyl-L-arginine iminohydrolase (decarboxylating), EC 2.6.1.69, 3.5.3.23
   2 H(+) + N(2)-(3-carboxylatopropionyl)-L-arginine(1-) + 2 H2O <-> N(2)-succinyl-L-ornithinate(1-) + CO(2) + 2 NH4(+)  (intracellular)
   KEGG R04189

48. ATP:carbamate phosphotransferase, EC 2.7.2.2
   2 H(+) + carbamoyl phosphate(2-) + ADP <-> CO(2) + NH4(+) + ATP  (intracellular)
   KEGG R00150

49. 4-Guanidinobutanamide amidohydrolase, EC 3.5.1.4
   H2O + 4-guanidiniumylbutanamide(1+) <-> 4-guanidinobutanoic acid zwitterion + NH4(+)  (intracellular)
   Genes: BP0487 or BP0722 or BP1827 or BP2039 or MetaCyc_BP1827_MONOMER
   KEGG R03180

50. L-ornithine ammonia-lyase (cyclizing; L-proline-forming), EC 4.3.1.12
   L-ornithinium(1+) <-> L-proline + NH4(+)  (intracellular)
   Genes: BP0354 or BP1505 or MetaCyc_BP1505_MONOMER or MetaCyc_BP0354_MONOMER
   KEGG R00671

51. Creatinine iminohydrolase, EC 3.5.4.1, 3.5.4.21
   H(+) + creatinine + H2O <-> NH4(+) + N-methylhydantoin  (intracellular)
   KEGG R02922

52. N-Methylimidazolidine-2,4-dione amidohydrolase (ATP-hydrolysing), EC 3.5.2.14
   2 H(+) + N-carbamoylsarcosinate + ADP + phosphate <-> N-methylhydantoin + 2 H2O + ATP  (intracellular)
   Genes: BP0753 or BP0754 or BP0821 or BP0822 or MetaCyc_BP0821_MONOMER
   KEGG R03187

53. L-proline:(acceptor) oxidoreductase, EC 1.5.99.8
   H(+) + AH2 + (S)-1-pyrroline-5-carboxylate <-> L-proline + an oxidized electron acceptor  (intracellular)
   Genes: BP2749 or BP1280 or MetaCyc_BP2749_MONOMER
   KEGG R01253

54. R00135, EC 3.4.11.5
   H2O + a peptide <-> L-proline + a peptide  (intracellular)
   Genes: BP3691
   KEGG R00135

55. Carbamoyl-phosphate:L-ornithine carbamoyltransferase, EC 2.1.3.3
   H(+) + L-citrulline zwitterion + phosphate <-> L-ornithinium(1+) + carbamoyl phosphate(2-)  (intracellular)
   Genes: MetaCyc_BP3538_MONOMER
   KEGG R01398

56. ATP:N-acetyl-L-glutamate 5-phosphotransferase, EC 2.7.2.8
   ATP + N-acetyl-L-glutamate(2-) <-> N-acetyl-L-gamma-glutamyl phosphate(3-) + ADP  (intracellular)
   Genes: BP0383 or MetaCyc_BP0383_MONOMER
   KEGG R02649

57. Creatinine amidohydrolase, EC 3.5.2.10
   creatinine + H2O <-> creatine zwitterion  (intracellular)
   KEGG R01884